One subsystem of EMBL GEMs Streptococcus salivarius NCTC 8618, a genome-scale metabolic model of Streptococcus salivarius NCTC 8618: 3 reactions and 2 genes.
The model file names no subsystems; reactions are grouped by the subsystem or pathway that their identifiers have in BiGG, VMH, KEGG or MetaCyc, so a group may be only a fragment of its pathway.

1. Starch hydrolysis by alpha-1,4-amylase and alpha-1,6 pullulanase
   499 H2O + Starch n=1200 repeat units (300 repeat units amylose, 900 repeat units amylopectin, corresponds to potatoe starch) => 100 D-Glucose + 100 Maltose + 300 Maltotriose  (extracellular space)
   Genes: WP_038675811.1 and WP_052124408.1

2. Amylose hydrolysis by alpha-1,4-amylase
   199 H2O + Amylose (n=300 repeat units, alpha-1,4-glc) => 100 D-Glucose + 100 Maltose  (extracellular space)
   Genes: WP_038675811.1

3. Pullulane hydrolysis by alpha-1,6 pullulanase and ?
   399 H2O + Pullulan (n=1200 repeat units, alpha-1,4 and alph-1,6 bounds) => 400 Maltotriose  (extracellular space)
   Genes: WP_052124408.1

Subsystem: Starch metabolism